Steroid degradation - Arthrobacter sp. 7749
KEGG pathway artq00984
Organism: Arthrobacter sp. 7749 (Prokaryotes > Bacteria > Actinomycetota > Arthrobacter)
Derived from the reference map by orthology, which does not show that the pathway is active here.
Class: Metabolism > Xenobiotics biodegradation and metabolism

Reactions
3-[(3aS,4S,5R,7aS)-5-Hydroxy-7a-methyl-1-oxooctahydro-1H-inden-4-yl]-3-oxopropanoyl-CoA => Acetyl-CoA + (3aS,4S,5R,7aS)-5-Hydroxy-7a-methyl-1-oxooctahydro-1H-indene-4-carboxyl-CoA. 3-[(3aS,4S,5R,7aS)-5-Hydroxy-7a-methyl-1-oxooctahydro-1H-inden-4-yl]-3-oxopropanoyl-CoA + CoA <=> (3aS,4S,5R,7aS)-5-Hydroxy-7a-methyl-1-oxooctahydro-1H-indene-4-carboxyl-CoA + Acetyl-CoA (R13479, EC 2.3.1.16). Catalysed by acetyl-CoA acyltransferase: CGQ24_08420, CGQ24_10225.
9-Carboxy-6-methyl-3,7-dioxononanoyl-CoA => Acetyl-CoA + 7-Carboxy-4-methyl-5-oxoheptanoyl-CoA. 9-Carboxy-6-methyl-3,7-dioxononanoyl-CoA + CoA <=> 7-Carboxy-4-methyl-5-oxoheptanoyl-CoA + Acetyl-CoA (R13483, EC 2.3.1.16). Catalysed by acetyl-CoA acyltransferase: CGQ24_08420, CGQ24_10225.
(25S)-3-Oxocholest-4-en-26-oyl-CoA => 3-Oxocholest-4,24-dien-26-oyl-CoA. (25S)-3-Oxocholest-4-en-26-oyl-CoA + Acceptor <=> 3-Oxocholest-4,24-dien-26-oyl-CoA + Reduced acceptor (R13463, EC 1.3.99.-). Catalysed by 3-oxocholest-4-en-26-oyl-CoA dehydrogenase alpha subunit: CGQ24_02225; 3-oxocholest-4-en-26-oyl-CoA dehydrogenase beta subunit: CGQ24_02230.
3,24-Dioxocholest-4-en-26-oyl-CoA => Propanoyl-CoA + 3-Oxochol-4-en-24-oyl-CoA. 3,24-Dioxocholest-4-en-26-oyl-CoA + CoA <=> 3-Oxochol-4-en-24-oyl-CoA + Propanoyl-CoA (R13467, EC 2.3.1.16). Catalysed by acetyl-CoA acyltransferase: CGQ24_08420, CGQ24_10225.
3,22-Dioxochol-4-en-24-oyl-CoA => Acetyl-CoA + 3-Oxopregnene-20-carboxyl-CoA. 3,22-Dioxochol-4-en-24-oyl-CoA + CoA <=> 3-Oxopregnene-20-carboxyl-CoA + Acetyl-CoA (R13471, EC 2.3.1.16). Catalysed by acetyl-CoA acyltransferase: CGQ24_08420, CGQ24_10225.
3-Oxo-4,17-pregnadiene-20-carboxyl-CoA => 17-Hydroxy-3-oxo-4-pregnene-20-carboxyl-CoA. 3-Oxo-4,17-pregnadiene-20-carboxyl-CoA + H2O <=> 17-Hydroxy-3-oxo-4-pregnene-20-carboxyl-CoA (R13473, EC 4.2.1.-). Catalysed by 3-oxo-4,17-pregnadiene-20-carboxyl-CoA hydratase alpha subunit: CGQ24_02245, CGQ24_02250; 3-oxo-4,17-pregnadiene-20-carboxyl-CoA hydratase beta subunit: CGQ24_02255.
17-Hydroxy-3-oxo-4-pregnene-20-carboxyl-CoA => Propanoyl-CoA + Androstenedione. 17-Hydroxy-3-oxo-4-pregnene-20-carboxyl-CoA <=> Androstenedione + Propanoyl-CoA (R13474, EC 4.1.3.-). Catalysed by 17-hydroxy-3-oxo-4-pregnene-20-carboxyl-CoA lyase: CGQ24_02260.
